One subsystem of EMBL GEMs Ruminococcus callidus ATCC 27760, a genome-scale metabolic model of Ruminococcus callidus ATCC 27760: 7 reactions and 7 genes.
The model file names no subsystems; reactions are grouped by the subsystem or pathway that their identifiers have in BiGG, VMH, KEGG or MetaCyc, so a group may be only a fragment of its pathway.

1. Carboxyspermidine dehydrogenase, EC 1.5.1.43
   L-Aspartate 4-semialdehyde + H+ + Nicotinamide adenine dinucleotide phosphate - reduced + Putrescine → H2O + Nicotinamide adenine dinucleotide phosphate + Carboxyspermidine  (cytosol)
   Genes: ACPB69_RS05495

2. Carboxynorspermidine decarboxylase, EC 4.1.1.96
   H+ + Carboxyspermidine → CO2 + Spermidine  (cytosol)
   Genes: nspC

3. LL-diaminopimelate aminotransferase, EC 2.6.1.83
   LL-2,6-Diaminoheptanedioate + 2-Oxoglutarate → L-Glutamate + H+ + H2O + 2,3,4,5-Tetrahydrodipicolinate  (cytosol)
   Genes: ACPB69_RS05685

4. Ornithine transacetylase, EC 2.3.1.35
   N2-Acetyl-L-ornithine + L-Glutamate ⇌ N-Acetyl-L-glutamate + Ornithine  (cytosol)
   Genes: argJ

5. Phenylacetate-CoA ligase (hydroxyphenylacetate), EC 6.2.1.-
   ATP + Coenzyme A + 4-Hydroxyphenylacetate → AMP + Diphosphate + 4 Hydroxyphenylacetyl CoA C29H42N7O18P3S  (cytosol)
   Genes: ACPB69_RS09600

6. Phenylacetate-CoA ligase (indoleacetate)
   ATP + Coenzyme A + Indole 3 acetate → AMP + Diphosphate + S-2-(indol-3-yl)acetyl-CoA  (cytosol)
   Genes: ACPB69_RS09600

7. Pyridoxal-5-phosphate synthase
   Glyceraldehyde 3-phosphate + L-Glutamine + Alpha-D-Ribose 5-phosphate → L-Glutamate + H+ + 3 H2O + Phosphate + Pyridoxal 5'-phosphate  (cytosol)
   Genes: pdxT and pdxS

Subsystem: Amino Acid Metabolism